AGORA2 Escherichia coli 2865200: Transport, periplasmatic (part 6 of 6)
Organism: Escherichia coli 2865200
1159 reactions.

- H+ [periplasm] + SCH 57871 Glucuronide [periplasm] => H+ [cytosol] + SCH 57871 Glucuronide [cytosol]. Glucuronate transport in via proton symport SCH 57871 Glucuronide, periplasmatic, no gene assigned.
- SCH 57871 [cytosol] => SCH 57871 [periplasm]. beta-glucuronidase reaction product export SCH 57871, periplasmatic, no gene assigned.
- SCH 57871 [extracellular space] <=> SCH 57871 [periplasm]. SCH 57871 diffusion extracellular to periplasm, no gene assigned.
- selenite [extracellular space] <=> selenite [periplasm]. selenite diffusion extracellular to periplasm, no gene assigned.
- selenate [extracellular space] <=> selenate [periplasm]. selenate diffusion extracellular to periplasm, no gene assigned.
- D-serine [extracellular space] <=> D-serine [periplasm]. D-serine diffusion extracellular to periplasm, no gene assigned.
- H+ [periplasm] + D-serine [periplasm] <=> H+ [cytosol] + D-serine [cytosol]. d_Serine transport via proton symport, periplasmatic, no gene assigned.
- L-serine [extracellular space] <=> L-serine [periplasm]. L-serine diffusion extracellular to periplasm, no gene assigned.
- H+ [periplasm] + L-serine [periplasm] => H+ [cytosol] + L-serine [cytosol]. Major Facilitator (Mfs) Tcdb:2.A.18.8.1, periplasmatic, no gene assigned.
- L-serine [periplasm] <=> L-serine [cytosol]. Major Facilitator (Mfs) Tcdb:2.A.1.44.1, periplasmatic, no gene assigned.
- Nw 1689 Acyl Glucuronide [extracellular space] <=> Nw 1689 Acyl Glucuronide [periplasm]. Nw 1689 Acyl Glucuronide diffusion extracellular to periplasm, no gene assigned.
- H+ [periplasm] + Nw 1689 Acyl Glucuronide [periplasm] => H+ [cytosol] + Nw 1689 Acyl Glucuronide [cytosol]. Glucuronate transport in via proton symport Nw 1689 Acyl Glucuronide, periplasmatic, no gene assigned.
- Nw 1689 (N-Dealkylated Safinamide) [cytosol] => Nw 1689 (N-Dealkylated Safinamide) [periplasm]. beta-glucuronidase reaction product export Nw 1689 (N-Dealkylated Safinamide), periplasmatic, no gene assigned.
- Nw 1689 (N-Dealkylated Safinamide) [extracellular space] <=> Nw 1689 (N-Dealkylated Safinamide) [periplasm]. Nw 1689 (N-Dealkylated Safinamide) diffusion extracellular to periplasm, no gene assigned.
- Sulfathiazole Glucuronide [extracellular space] <=> Sulfathiazole Glucuronide [periplasm]. Sulfathiazole Glucuronide diffusion extracellular to periplasm, no gene assigned.
- H+ [periplasm] + Sulfathiazole Glucuronide [periplasm] => H+ [cytosol] + Sulfathiazole Glucuronide [cytosol]. Glucuronate transport in via proton symport Sulfathiazole Glucuronide, periplasmatic, no gene assigned.
- Sulfathiazole [cytosol] => Sulfathiazole [periplasm]. beta-glucuronidase reaction product export Sulfathiazole, periplasmatic, no gene assigned.
- Sulfathiazole [extracellular space] <=> Sulfathiazole [periplasm]. Sulfathiazole diffusion extracellular to periplasm, no gene assigned.
- Siroheme [extracellular space] <=> Siroheme [periplasm]. Siroheme diffusion extracellular to periplasm, no gene assigned.
- ATP [cytosol] + H2O [cytosol] + Siroheme [periplasm] => ADP [cytosol] + H+ [cytosol] + phosphate [cytosol] + Siroheme [cytosol]. Siroheme transport via ABC system, periplasmatic, no gene assigned.
- simvastatin-acyl-glucuronide [extracellular space] <=> simvastatin-acyl-glucuronide [periplasm]. simvastatin-acyl-glucuronide diffusion extracellular to periplasm, no gene assigned.
- H+ [periplasm] + simvastatin-acyl-glucuronide [periplasm] => H+ [cytosol] + simvastatin-acyl-glucuronide [cytosol]. Glucuronate transport in via proton symport simvastatin-acyl-glucuronide, periplasmatic, no gene assigned.
- 2-Sulfamoylacetylphenol Glucuronide [extracellular space] <=> 2-Sulfamoylacetylphenol Glucuronide [periplasm]. 2-Sulfamoylacetylphenol Glucuronide diffusion extracellular to periplasm, no gene assigned.
- H+ [periplasm] + 2-Sulfamoylacetylphenol Glucuronide [periplasm] => H+ [cytosol] + 2-Sulfamoylacetylphenol Glucuronide [cytosol]. Glucuronate transport in via proton symport 2-Sulfamoylacetylphenol Glucuronide, periplasmatic, no gene assigned.
- 2-Sulfamoylacetylphenol [cytosol] => 2-Sulfamoylacetylphenol [periplasm]. beta-glucuronidase reaction product export 2-Sulfamoylacetylphenol, periplasmatic, no gene assigned.
- 2-Sulfamoylacetylphenol [extracellular space] <=> 2-Sulfamoylacetylphenol [periplasm]. 2-Sulfamoylacetylphenol diffusion extracellular to periplasm, no gene assigned.
- simvastatin dihydroxy acid form [cytosol] => simvastatin dihydroxy acid form [periplasm]. beta-glucuronidase reaction product export simvastatin dihydroxy acid form, periplasmatic, no gene assigned.
- simvastatin dihydroxy acid form [extracellular space] <=> simvastatin dihydroxy acid form [periplasm]. simvastatin dihydroxy acid form diffusion extracellular to periplasm, no gene assigned.
- SN38 glucuronide [extracellular space] <=> SN38 glucuronide [periplasm]. SN38 glucuronide diffusion extracellular to periplasm, no gene assigned.
- H+ [periplasm] + SN38 glucuronide [periplasm] => H+ [cytosol] + SN38 glucuronide [cytosol]. Glucuronate transport in via proton symport SN38 glucuronide, periplasmatic, no gene assigned.
- SN-38 [cytosol] => SN-38 [periplasm]. beta-glucuronidase reaction product export SN-38 (active metabolite of irinotecan), periplasmatic, no gene assigned.
- SN-38 [extracellular space] <=> SN-38 [periplasm]. SN-38 diffusion extracellular to periplasm, no gene assigned.
- sulfate [extracellular space] <=> sulfate [periplasm]. sulfate diffusion extracellular to periplasm, no gene assigned.
- H+ [periplasm] + sulfate [periplasm] <=> H+ [cytosol] + sulfate [cytosol]. sulfate transport in via proton symport, periplasmatic, no gene assigned.
- ATP [cytosol] + H2O [cytosol] + sulfate [periplasm] => ADP [cytosol] + H+ [cytosol] + phosphate [cytosol] + sulfate [cytosol]. sulfate transport via ABC system, periplasmatic (EC 3.6.3.25), no gene assigned.
- Spermidine [extracellular space] <=> Spermidine [periplasm]. Spermidine diffusion extracellular to periplasm, no gene assigned.
- ATP [cytosol] + H2O [cytosol] + Spermidine [periplasm] => ADP [cytosol] + H+ [cytosol] + phosphate [cytosol] + Spermidine [cytosol]. spermidine transport via ABC system, periplasmatic (EC 3.6.3.31), no gene assigned.
- Sulfinpyrazone Glucuronide [extracellular space] <=> Sulfinpyrazone Glucuronide [periplasm]. Sulfinpyrazone Glucuronide diffusion extracellular to periplasm, no gene assigned.
- H+ [periplasm] + Sulfinpyrazone Glucuronide [periplasm] => H+ [cytosol] + Sulfinpyrazone Glucuronide [cytosol]. Glucuronate transport in via proton symport Sulfinpyrazone Glucuronide, periplasmatic, no gene assigned.
- Sulfinpyrazone Sulfone Glucuronide [extracellular space] <=> Sulfinpyrazone Sulfone Glucuronide [periplasm]. Sulfinpyrazone Sulfone Glucuronide diffusion extracellular to periplasm, no gene assigned.
- H+ [periplasm] + Sulfinpyrazone Sulfone Glucuronide [periplasm] => H+ [cytosol] + Sulfinpyrazone Sulfone Glucuronide [cytosol]. Glucuronate transport in via proton symport Sulfinpyrazone Sulfone Glucuronide, periplasmatic, no gene assigned.
- Sulfinpyrazone Sulfone [cytosol] => Sulfinpyrazone Sulfone [periplasm]. beta-glucuronidase reaction product export Sulfinpyrazone Sulfone, periplasmatic, no gene assigned.
- Sulfinpyrazone Sulfone [extracellular space] <=> Sulfinpyrazone Sulfone [periplasm]. Sulfinpyrazone Sulfone diffusion extracellular to periplasm, no gene assigned.
- Sulfinpyrazone [cytosol] => Sulfinpyrazone [periplasm]. beta-glucuronidase reaction product export Sulfinpyrazone, periplasmatic, no gene assigned.
- Sulfinpyrazone [extracellular space] <=> Sulfinpyrazone [periplasm]. Sulfinpyrazone diffusion extracellular to periplasm, no gene assigned.
- Sitagliptin M3 (Ether Glucuronide Conjugate Of A Hydroxylated Derivative) [extracellular space] <=> Sitagliptin M3 (Ether Glucuronide Conjugate Of A Hydroxylated Derivative) [periplasm]. Sitagliptin M3 (Ether Glucuronide Conjugate Of A Hydroxylated Derivative) diffusion extracellular to periplasm, no gene assigned.
- H+ [periplasm] + Sitagliptin M3 (Ether Glucuronide Conjugate Of A Hydroxylated Derivative) [periplasm] => H+ [cytosol] + Sitagliptin M3 (Ether Glucuronide Conjugate Of A Hydroxylated Derivative) [cytosol]. Glucuronate transport in via proton symport Sitagliptin M3 (Ether Glucuronide Conjugate Of A Hydroxylated Derivative), periplasm... <Preview truncated at 128 characters>, no gene assigned.
- Sitagliptin M4 (N-Carbomyl Glucuronide Conjugate) [extracellular space] <=> Sitagliptin M4 (N-Carbomyl Glucuronide Conjugate) [periplasm]. Sitagliptin M4 (N-Carbomyl Glucuronide Conjugate) diffusion extracellular to periplasm, no gene assigned.
- H+ [periplasm] + Sitagliptin M4 (N-Carbomyl Glucuronide Conjugate) [periplasm] => H+ [cytosol] + Sitagliptin M4 (N-Carbomyl Glucuronide Conjugate) [cytosol]. Glucuronate transport in via proton symport Sitagliptin M4 (N-Carbomyl Glucuronide Conjugate), periplasmatic, no gene assigned.
- Sitagliptin [cytosol] => Sitagliptin [periplasm]. beta-glucuronidase reaction product export Sitagliptin, periplasmatic, no gene assigned.
- Sitagliptin [extracellular space] <=> Sitagliptin [periplasm]. Sitagliptin diffusion extracellular to periplasm, no gene assigned.
- Stachyose [extracellular space] <=> Stachyose [periplasm]. Stachyose diffusion extracellular to periplasm, no gene assigned.
- ATP [cytosol] + H2O [cytosol] + Stachyose [periplasm] => ADP [cytosol] + H+ [cytosol] + phosphate [cytosol] + Stachyose [cytosol]. stachyose transport via ABC system (import), periplasmatic, no gene assigned.
- Sucrose [extracellular space] <=> Sucrose [periplasm]. Sucrose diffusion extracellular to periplasm, no gene assigned.
- Phosphoenolpyruvate [cytosol] + Sucrose [periplasm] => Pyruvate [cytosol] + Sucrose 6-phosphate [cytosol]. sucrose transport via PEP:Pyr PTS, periplasmatic, no gene assigned.
- sulfoacetate [extracellular space] <=> sulfoacetate [periplasm]. sulfoacetate diffusion extracellular to periplasm, no gene assigned.
- ATP [cytosol] + H2O [cytosol] + sulfoacetate [periplasm] => ADP [cytosol] + H+ [cytosol] + phosphate [cytosol] + sulfoacetate [cytosol]. sulfoacetate transport via ABC system, periplasmatic, no gene assigned.
- S-4-Hydroxywarfarin Glucuronate [extracellular space] <=> S-4-Hydroxywarfarin Glucuronate [periplasm]. S-4-Hydroxywarfarin Glucuronate diffusion extracellular to periplasm, no gene assigned.
- S-4-Hydroxywarfarin Glucuronate [periplasm] + H+ [periplasm] => S-4-Hydroxywarfarin Glucuronate [cytosol] + H+ [cytosol]. Glucuronate transport in via proton symport S-4-Hydroxywarfarin Glucuronate, periplasmatic, no gene assigned.
- S-4-Hydroxywarfarin [cytosol] => S-4-Hydroxywarfarin [periplasm]. beta-glucuronidase reaction product export S-4-Hydroxywarfarin, periplasmatic, no gene assigned.
- S-4-Hydroxywarfarin [extracellular space] <=> S-4-Hydroxywarfarin [periplasm]. S-4-Hydroxywarfarin diffusion extracellular to periplasm, no gene assigned.
- S-6-Hydroxywarfarin Glucuronate [extracellular space] <=> S-6-Hydroxywarfarin Glucuronate [periplasm]. S-6-Hydroxywarfarin Glucuronate diffusion extracellular to periplasm, no gene assigned.
- S-6-Hydroxywarfarin Glucuronate [periplasm] + H+ [periplasm] => S-6-Hydroxywarfarin Glucuronate [cytosol] + H+ [cytosol]. Glucuronate transport in via proton symport S-6-Hydroxywarfarin Glucuronate, periplasmatic, no gene assigned.
- S-6-Hydroxywarfarin [cytosol] => S-6-Hydroxywarfarin [periplasm]. beta-glucuronidase reaction product export S-6-Hydroxywarfarin, periplasmatic, no gene assigned.
- S-6-Hydroxywarfarin [extracellular space] <=> S-6-Hydroxywarfarin [periplasm]. S-6-Hydroxywarfarin diffusion extracellular to periplasm, no gene assigned.
- D-Tagaturonate [extracellular space] <=> D-Tagaturonate [periplasm]. D-Tagaturonate diffusion extracellular to periplasm, no gene assigned.
- ATP [cytosol] + H2O [cytosol] + D-Tagaturonate [periplasm] => ADP [cytosol] + H+ [cytosol] + phosphate [cytosol] + D-Tagaturonate [cytosol]. D-Tagaturonate transport via ABC system, periplasmatic, no gene assigned.
- N-(2-Methyl-3-Chlorophenyl)-Anthranilic Acid [extracellular space] <=> N-(2-Methyl-3-Chlorophenyl)-Anthranilic Acid [periplasm]. N-(2-Methyl-3-Chlorophenyl)-Anthranilic Acid diffusion extracellular to periplasm, no gene assigned.
- H+ [periplasm] + N-(2-Methyl-3-Chlorophenyl)-Anthranilic Acid [periplasm] => H+ [cytosol] + N-(2-Methyl-3-Chlorophenyl)-Anthranilic Acid [cytosol]. Glucuronate transport in via proton symport N-(2-Methyl-3-Chlorophenyl)-Anthranilic Acid, periplasmatic, no gene assigned.
- Taurine [extracellular space] <=> Taurine [periplasm]. Taurine diffusion extracellular to periplasm, no gene assigned.
- ATP [cytosol] + H2O [cytosol] + Taurine [periplasm] => ADP [cytosol] + H+ [cytosol] + phosphate [cytosol] + Taurine [cytosol]. taurine transport via ABC system, periplasmatic (EC 3.6.3.36), no gene assigned.
- taurocholate [extracellular space] <=> taurocholate [periplasm]. Taurocholate diffusion extracellular to periplasm, no gene assigned.
- taurochenodeoxycholate [extracellular space] <=> taurochenodeoxycholate [periplasm]. taurochenodeoxycholate diffusion extracellular to periplasm, no gene assigned.
- Taurodeoxycholic acid [extracellular space] <=> Taurodeoxycholic acid [periplasm]. Taurodeoxycholic acid diffusion extracellular to periplasm, no gene assigned.
- Troglitazone Glucuronide [extracellular space] <=> Troglitazone Glucuronide [periplasm]. Troglitazone Glucuronide diffusion extracellular to periplasm, no gene assigned.
- H+ [periplasm] + Troglitazone Glucuronide [periplasm] => H+ [cytosol] + Troglitazone Glucuronide [cytosol]. Glucuronate transport in via proton symport Troglitazone Glucuronide, periplasmatic, no gene assigned.
- Troglitazone [cytosol] => Troglitazone [periplasm]. beta-glucuronidase reaction product export Troglitazone, periplasmatic, no gene assigned.
- Troglitazone [extracellular space] <=> Troglitazone [periplasm]. Troglitazone diffusion extracellular to periplasm, no gene assigned.
- 5,6,7,8-Tetrahydrofolate [cytosol] => 5,6,7,8-Tetrahydrofolate [periplasm]. Tetrahydrofolate secretion, periplasmatic, no gene assigned.
- 5,6,7,8-Tetrahydrofolate [extracellular space] <=> 5,6,7,8-Tetrahydrofolate [periplasm]. 5,6,7,8-Tetrahydrofolate diffusion extracellular to periplasm, no gene assigned.
- Thiamin [extracellular space] <=> Thiamin [periplasm]. Thiamin diffusion extracellular to periplasm, no gene assigned.
- ATP [cytosol] + H2O [cytosol] + Thiamin [periplasm] => ADP [cytosol] + H+ [cytosol] + phosphate [cytosol] + Thiamin [cytosol]. thiamine transport via ABC system, periplasmatic, no gene assigned.
- Thiamin [cytosol] => Thiamin [periplasm]. Thiamine export via diffusion, periplasmatic, no gene assigned.
- L-threonine [extracellular space] <=> L-threonine [periplasm]. L-threonine diffusion extracellular to periplasm, no gene assigned.
- H+ [periplasm] + L-threonine [periplasm] <=> H+ [cytosol] + L-threonine [cytosol]. L-threonine reversible transport via proton symport, periplasmatic, no gene assigned.
- thiomethyl-sulphoxide-conjugate-acetaminophen [cytosol] => thiomethyl-sulphoxide-conjugate-acetaminophen [periplasm]. beta-glucuronidase reaction product export thiomethyl-sulphoxide-conjugate-acetaminophen, periplasmatic, no gene assigned.
- thiomethyl-sulphoxide-conjugate-acetaminophen [extracellular space] <=> thiomethyl-sulphoxide-conjugate-acetaminophen [periplasm]. thiomethyl-sulphoxide-conjugate-acetaminophen diffusion extracellular to periplasm, no gene assigned.
- Thymidine [extracellular space] <=> Thymidine [periplasm]. Thymidine diffusion extracellular to periplasm, no gene assigned.
- H+ [periplasm] + Thymidine [periplasm] <=> H+ [cytosol] + Thymidine [cytosol]. Thymidine Transport in via Proton Symport Reversible, periplasmatic, no gene assigned.
- Sodium [periplasm] + Thymidine [periplasm] => Sodium [cytosol] + Thymidine [cytosol]. Thymidine Transport in via Sodium Symport, periplasmatic, no gene assigned.
- Tolfenamic Acid 1A [cytosol] => Tolfenamic Acid 1A [periplasm]. beta-glucuronidase reaction product export Tolfenamic Acid 1A, periplasmatic, no gene assigned.
- Tolfenamic Acid 1A [extracellular space] <=> Tolfenamic Acid 1A [periplasm]. Tolfenamic Acid 1A diffusion extracellular to periplasm, no gene assigned.
- Tolfenamic Acid 1B [cytosol] => Tolfenamic Acid 1B [periplasm]. beta-glucuronidase reaction product export Tolfenamic Acid 1B, periplasmatic, no gene assigned.
- Tolfenamic Acid 1B [extracellular space] <=> Tolfenamic Acid 1B [periplasm]. Tolfenamic Acid 1B diffusion extracellular to periplasm, no gene assigned.
- Tolfenamic Acid 1X [cytosol] => Tolfenamic Acid 1X [periplasm]. beta-glucuronidase reaction product export Tolfenamic Acid 1X, periplasmatic, no gene assigned.
- Tolfenamic Acid 1X [extracellular space] <=> Tolfenamic Acid 1X [periplasm]. Tolfenamic Acid 1X diffusion extracellular to periplasm, no gene assigned.
- Tolfenamic Acid 2A [cytosol] => Tolfenamic Acid 2A [periplasm]. beta-glucuronidase reaction product export Tolfenamic Acid 2A, periplasmatic, no gene assigned.
- Tolfenamic Acid 2A [extracellular space] <=> Tolfenamic Acid 2A [periplasm]. Tolfenamic Acid 2A diffusion extracellular to periplasm, no gene assigned.
- Tolfenamic Acid 2 [cytosol] => Tolfenamic Acid 2 [periplasm]. beta-glucuronidase reaction product export Tolfenamic Acid 2, periplasmatic, no gene assigned.
- Tolfenamic Acid 2 [extracellular space] <=> Tolfenamic Acid 2 [periplasm]. Tolfenamic Acid 2 diffusion extracellular to periplasm, no gene assigned.
- Tolfenamic Acid 3 [cytosol] => Tolfenamic Acid 3 [periplasm]. beta-glucuronidase reaction product export Tolfenamic Acid 3, periplasmatic, no gene assigned.
- Tolfenamic Acid 3 [extracellular space] <=> Tolfenamic Acid 3 [periplasm]. Tolfenamic Acid 3 diffusion extracellular to periplasm, no gene assigned.
- Tolfenamic Acid 4 [cytosol] => Tolfenamic Acid 4 [periplasm]. beta-glucuronidase reaction product export Tolfenamic Acid 4, periplasmatic, no gene assigned.
- Tolfenamic Acid 4 [extracellular space] <=> Tolfenamic Acid 4 [periplasm]. Tolfenamic Acid 4 diffusion extracellular to periplasm, no gene assigned.
- N-(2-Hydroxymethyl-3-Chlorophenyl)-Anthranilic Acid [extracellular space] <=> N-(2-Hydroxymethyl-3-Chlorophenyl)-Anthranilic Acid [periplasm]. N-(2-Hydroxymethyl-3-Chlorophenyl)-Anthranilic Acid  diffusion extracellular to periplasm, no gene assigned.
- H+ [periplasm] + N-(2-Hydroxymethyl-3-Chlorophenyl)-Anthranilic Acid [periplasm] => H+ [cytosol] + N-(2-Hydroxymethyl-3-Chlorophenyl)-Anthranilic Acid [cytosol]. Glucuronate transport in via proton symport N-(2-Hydroxymethyl-3-Chlorophenyl)-Anthranilic Acid, periplasmatic, no gene assigned.
- N-(2-Hydroxymethyl-3-Chloro-4-Hydroxyphenyl)-Anthranilic Acid [extracellular space] <=> N-(2-Hydroxymethyl-3-Chloro-4-Hydroxyphenyl)-Anthranilic Acid [periplasm]. N-(2-Hydroxymethyl-3-Chloro-4-Hydroxyphenyl)-Anthranilic Acid  diffusion extracellular to periplasm, no gene assigned.
- H+ [periplasm] + N-(2-Hydroxymethyl-3-Chloro-4-Hydroxyphenyl)-Anthranilic Acid [periplasm] => H+ [cytosol] + N-(2-Hydroxymethyl-3-Chloro-4-Hydroxyphenyl)-Anthranilic Acid [cytosol]. Glucuronate transport in via proton symport N-(2-Hydroxymethyl-3-Chloro-4-Hydroxyphenyl)-Anthranilic Acid, periplasmatic, no gene assigned.
- N-(2-Formyl-3-Chlorophenyl) Anthranilic Acid [extracellular space] <=> N-(2-Formyl-3-Chlorophenyl) Anthranilic Acid [periplasm]. N-(2-Formyl-3-Chlorophenyl) Anthranilic Acid  diffusion extracellular to periplasm, no gene assigned.
- H+ [periplasm] + N-(2-Formyl-3-Chlorophenyl) Anthranilic Acid [periplasm] => H+ [cytosol] + N-(2-Formyl-3-Chlorophenyl) Anthranilic Acid [cytosol]. Glucuronate transport in via proton symport N-(2-Formyl-3-Chlorophenyl) Anthranilic Acid, periplasmatic, no gene assigned.
- Tolfenamic Acid M4A [extracellular space] <=> Tolfenamic Acid M4A [periplasm]. Tolfenamic Acid M4A diffusion extracellular to periplasm, no gene assigned.
- H+ [periplasm] + Tolfenamic Acid M4A [periplasm] => H+ [cytosol] + Tolfenamic Acid M4A [cytosol]. Glucuronate transport in via proton symport Tolfenamic Acid M4A, periplasmatic, no gene assigned.
- N-(2-Methyl-3- Chloro-4-Hydroxyphenyl)-Anthranilic Acid [extracellular space] <=> N-(2-Methyl-3- Chloro-4-Hydroxyphenyl)-Anthranilic Acid [periplasm]. N-(2-Methyl-3- Chloro-4-Hydroxyphenyl)-Anthranilic Acid  diffusion extracellular to periplasm, no gene assigned.
- H+ [periplasm] + N-(2-Methyl-3- Chloro-4-Hydroxyphenyl)-Anthranilic Acid [periplasm] => H+ [cytosol] + N-(2-Methyl-3- Chloro-4-Hydroxyphenyl)-Anthranilic Acid [cytosol]. Glucuronate transport in via proton symport N-(2-Methyl-3- Chloro-4-Hydroxyphenyl)-Anthranilic Acid, periplasmatic, no gene assigned.
- Tolfenamic Acid M5A [extracellular space] <=> Tolfenamic Acid M5A [periplasm]. Tolfenamic Acid M5A diffusion extracellular to periplasm, no gene assigned.
- H+ [periplasm] + Tolfenamic Acid M5A [periplasm] => H+ [cytosol] + Tolfenamic Acid M5A [cytosol]. Glucuronate transport in via proton symport Tolfenamic Acid M5A, periplasmatic, no gene assigned.
- Tolfenamic Acid M5B [extracellular space] <=> Tolfenamic Acid M5B [periplasm]. Tolfenamic Acid M5B diffusion extracellular to periplasm, no gene assigned.
- H+ [periplasm] + Tolfenamic Acid M5B [periplasm] => H+ [cytosol] + Tolfenamic Acid M5B [cytosol]. Glucuronate transport in via proton symport Tolfenamic Acid M5B, periplasmatic, no gene assigned.
- N-(2-Methyl-3-Chloro-5-Hydroxyphenyl)-Anthranilic Acid [extracellular space] <=> N-(2-Methyl-3-Chloro-5-Hydroxyphenyl)-Anthranilic Acid [periplasm]. N-(2-Methyl-3-Chloro-5-Hydroxyphenyl)-Anthranilic Acid  diffusion extracellular to periplasm, no gene assigned.
- H+ [periplasm] + N-(2-Methyl-3-Chloro-5-Hydroxyphenyl)-Anthranilic Acid [periplasm] => H+ [cytosol] + N-(2-Methyl-3-Chloro-5-Hydroxyphenyl)-Anthranilic Acid [cytosol]. Glucuronate transport in via proton symport N-(2-Methyl-3-Chloro-5-Hydroxyphenyl)-Anthranilic Acid, periplasmatic, no gene assigned.
- N-(2-Methyl-3-Chloro-5-Hydroxyphenyl)-Anthranilic Acid [cytosol] => N-(2-Methyl-3-Chloro-5-Hydroxyphenyl)-Anthranilic Acid [periplasm]. beta-glucuronidase reaction product export N-(2-Methyl-3-Chloro-5-Hydroxyphenyl)-Anthranilic Acid, periplasmatic, no gene assigned.
- N-(2-Carboxy-3-Chlorophenyl)-Anthranilic Acid [extracellular space] <=> N-(2-Carboxy-3-Chlorophenyl)-Anthranilic Acid [periplasm]. N-(2-Carboxy-3-Chlorophenyl)-Anthranilic Acid  diffusion extracellular to periplasm, no gene assigned.
- H+ [periplasm] + N-(2-Carboxy-3-Chlorophenyl)-Anthranilic Acid [periplasm] => H+ [cytosol] + N-(2-Carboxy-3-Chlorophenyl)-Anthranilic Acid [cytosol]. Glucuronate transport in via proton symport N-(2-Carboxy-3-Chlorophenyl)-Anthranilic Acid, periplasmatic, no gene assigned.
- N-(2-Methyl-3-Chloro-4-Metoxyphenyl)-Anthranilic Acid [extracellular space] <=> N-(2-Methyl-3-Chloro-4-Metoxyphenyl)-Anthranilic Acid [periplasm]. N-(2-Methyl-3-Chloro-4-Metoxyphenyl)-Anthranilic Acid  diffusion extracellular to periplasm, no gene assigned.
- H+ [periplasm] + N-(2-Methyl-3-Chloro-4-Metoxyphenyl)-Anthranilic Acid [periplasm] => H+ [cytosol] + N-(2-Methyl-3-Chloro-4-Metoxyphenyl)-Anthranilic Acid [cytosol]. Glucuronate transport in via proton symport N-(2-Methyl-3-Chloro-4-Metoxyphenyl)-Anthranilic Acid, periplasmatic, no gene assigned.
- Tolfenamic Acid [cytosol] => Tolfenamic Acid [periplasm]. beta-glucuronidase reaction product export Tolfenamic Acid, periplasmatic, no gene assigned.
- Tolfenamic Acid [extracellular space] <=> Tolfenamic Acid [periplasm]. Tolfenamic Acid diffusion extracellular to periplasm, no gene assigned.
- Telmisartan Glucuronide [extracellular space] <=> Telmisartan Glucuronide [periplasm]. Telmisartan Glucuronide diffusion extracellular to periplasm, no gene assigned.
- H+ [periplasm] + Telmisartan Glucuronide [periplasm] => H+ [cytosol] + Telmisartan Glucuronide [cytosol]. Glucuronate transport in via proton symport Telmisartan Glucuronide, periplasmatic, no gene assigned.
- Telmisartan [cytosol] => Telmisartan [periplasm]. beta-glucuronidase reaction product export Telmisartan, periplasmatic, no gene assigned.
- Telmisartan [extracellular space] <=> Telmisartan [periplasm]. Telmisartan diffusion extracellular to periplasm, no gene assigned.
- thiomethyl-conjugate-acetaminophen [cytosol] => thiomethyl-conjugate-acetaminophen [periplasm]. beta-glucuronidase reaction product export thiomethyl-conjugate-acetaminophen, periplasmatic, no gene assigned.
- thiomethyl-conjugate-acetaminophen [extracellular space] <=> thiomethyl-conjugate-acetaminophen [periplasm]. thiomethyl-conjugate-acetaminophen diffusion extracellular to periplasm, no gene assigned.
- Trimethylamine N-oxide [extracellular space] <=> Trimethylamine N-oxide [periplasm]. Trimethylamine N-oxide diffusion extracellular to periplasm, no gene assigned.
- trimethylamine [extracellular space] <=> trimethylamine [periplasm]. trimethylamine diffusion extracellular to periplasm, no gene assigned.
- Tolcapone N-Acetyl Amino Glucuronide [extracellular space] <=> Tolcapone N-Acetyl Amino Glucuronide [periplasm]. Tolcapone N-Acetyl Amino Glucuronide diffusion extracellular to periplasm, no gene assigned.
- H+ [periplasm] + Tolcapone N-Acetyl Amino Glucuronide [periplasm] => H+ [cytosol] + Tolcapone N-Acetyl Amino Glucuronide [cytosol]. Glucuronate transport in via proton symport Tolcapone N-Acetyl Amino Glucuronide, periplasmatic, no gene assigned.
- Tolcapone N-Acetyl Amino Metabolite [cytosol] => Tolcapone N-Acetyl Amino Metabolite [periplasm]. beta-glucuronidase reaction product export Tolcapone N-Acetyl Amino Metabolite, periplasmatic, no gene assigned.
- Tolcapone N-Acetyl Amino Metabolite [extracellular space] <=> Tolcapone N-Acetyl Amino Metabolite [periplasm]. Tolcapone N-Acetyl Amino Metabolite diffusion extracellular to periplasm, no gene assigned.
- Tolcapone Amine Glucuronide [extracellular space] <=> Tolcapone Amine Glucuronide [periplasm]. Tolcapone Amine Glucuronide diffusion extracellular to periplasm, no gene assigned.
- H+ [periplasm] + Tolcapone Amine Glucuronide [periplasm] => H+ [cytosol] + Tolcapone Amine Glucuronide [cytosol]. Glucuronate transport in via proton symport Tolcapone Amine Glucuronide, periplasmatic, no gene assigned.
- Tolcapone Amine Derivative [cytosol] => Tolcapone Amine Derivative [periplasm]. beta-glucuronidase reaction product export Tolcapone Amine Derivative, periplasmatic, no gene assigned.
- Tolcapone Amine Derivative [extracellular space] <=> Tolcapone Amine Derivative [periplasm]. Tolcapone Amine Derivative diffusion extracellular to periplasm, no gene assigned.
- Tolcapone 3-Beta-D-Glucuronide [extracellular space] <=> Tolcapone 3-Beta-D-Glucuronide [periplasm]. Tolcapone 3-Beta-D-Glucuronide diffusion extracellular to periplasm, no gene assigned.
- H+ [periplasm] + Tolcapone 3-Beta-D-Glucuronide [periplasm] => H+ [cytosol] + Tolcapone 3-Beta-D-Glucuronide [cytosol]. Glucuronate transport in via proton symport Tolcapone 3-Beta-D-Glucuronide, periplasmatic, no gene assigned.
- Tolcapone [cytosol] => Tolcapone [periplasm]. beta-glucuronidase reaction product export Tolcapone?Ñ?è, periplasmatic, no gene assigned.
- Tolcapone [extracellular space] <=> Tolcapone [periplasm]. Tolcapone?Ñ?è diffusion extracellular to periplasm, no gene assigned.
- Tempol Hydroxylamine [cytosol] => Tempol Hydroxylamine [periplasm]. beta-glucuronidase reaction product export Tempol Hydroxylamine, periplasmatic, no gene assigned.
- Tempol Hydroxylamine [extracellular space] <=> Tempol Hydroxylamine [periplasm]. Tempol Hydroxylamine diffusion extracellular to periplasm, no gene assigned.
- Tempol 1-O-Glucuronide And 4-O-Glucoside [extracellular space] <=> Tempol 1-O-Glucuronide And 4-O-Glucoside [periplasm]. Tempol 1-O-Glucuronide And 4-O-Glucoside diffusion extracellular to periplasm, no gene assigned.
- H+ [periplasm] + Tempol 1-O-Glucuronide And 4-O-Glucoside [periplasm] => H+ [cytosol] + Tempol 1-O-Glucuronide And 4-O-Glucoside [cytosol]. Glucuronate transport in via proton symport Tempol 1-O-Glucuronide And 4-O-Glucoside, periplasmatic, no gene assigned.
- Tempol 4-O-Glucuronide [extracellular space] <=> Tempol 4-O-Glucuronide [periplasm]. Tempol 4-O-Glucuronide diffusion extracellular to periplasm, no gene assigned.
- H+ [periplasm] + Tempol 4-O-Glucuronide [periplasm] => H+ [cytosol] + Tempol 4-O-Glucuronide [cytosol]. Glucuronate transport in via proton symport Tempol 4-O-Glucuronide, periplasmatic, no gene assigned.
- Tempol 4-O-Glucoside [cytosol] => Tempol 4-O-Glucoside [periplasm]. beta-glucuronidase reaction product export Tempol 4-O-Glucoside, periplasmatic, no gene assigned.
- Tempol 4-O-Glucoside [extracellular space] <=> Tempol 4-O-Glucoside [periplasm]. Tempol 4-O-Glucoside diffusion extracellular to periplasm, no gene assigned.
- Trehalose [extracellular space] <=> Trehalose [periplasm]. Trehalose diffusion extracellular to periplasm, no gene assigned.
- Phosphoenolpyruvate [cytosol] + Trehalose [periplasm] => Pyruvate [cytosol] + alpha,alpha-Trehalose 6-phosphate [cytosol]. trehalose transport via PEP:Pyr PTS, periplasmatic (EC 2.7.1.69), no gene assigned.
- L-tryptophan [extracellular space] <=> L-tryptophan [periplasm]. L-tryptophan diffusion extracellular to periplasm, no gene assigned.
- H+ [periplasm] + L-tryptophan [periplasm] <=> H+ [cytosol] + L-tryptophan [cytosol]. L-tryptophan reversible transport via proton symport, periplasmatic, no gene assigned.
- thiomethyl-sulphoxide-acetaminophen-glucuronide [extracellular space] <=> thiomethyl-sulphoxide-acetaminophen-glucuronide [periplasm]. thiomethyl-sulphoxide-acetaminophen-glucuronide diffusion extracellular to periplasm, no gene assigned.
- H+ [periplasm] + thiomethyl-sulphoxide-acetaminophen-glucuronide [periplasm] => H+ [cytosol] + thiomethyl-sulphoxide-acetaminophen-glucuronide [cytosol]. Glucuronate transport in via proton symport thiomethyl-sulphoxide-acetaminophen-glucuronide, periplasmatic, no gene assigned.
- thiosulfate(2-) [extracellular space] <=> thiosulfate(2-) [periplasm]. thiosulfate(2-) diffusion extracellular to periplasm, no gene assigned.
- ATP [cytosol] + H2O [cytosol] + thiosulfate(2-) [periplasm] => ADP [cytosol] + H+ [cytosol] + phosphate [cytosol] + thiosulfate(2-) [cytosol]. thiosulfate transport via ABC system, periplasmatic (EC 3.6.3.25), no gene assigned.
- tetradecanoate (n-C14:0) [extracellular space] <=> tetradecanoate (n-C14:0) [periplasm]. tetradecanoate (n-C14:0) diffusion extracellular to periplasm, no gene assigned.
- H+ [periplasm] + tetradecanoate (n-C14:0) [periplasm] => H+ [cytosol] + tetradecanoate (n-C14:0) [cytosol]. Tetradecanoate transport via proton symport, periplasmatic, no gene assigned.
- L-tyrosine [extracellular space] <=> L-tyrosine [periplasm]. L-tyrosine diffusion extracellular to periplasm, no gene assigned.
- H+ [periplasm] + L-tyrosine [periplasm] <=> H+ [cytosol] + L-tyrosine [cytosol]. L-tyrosine reversible transport via proton symport, periplasmatic, no gene assigned.
- uracil [extracellular space] <=> uracil [periplasm]. uracil diffusion extracellular to periplasm, no gene assigned.
- H+ [periplasm] + uracil [periplasm] => H+ [cytosol] + uracil [cytosol]. uracil transport in via proton symport, periplasmatic, no gene assigned.
- Uridine [extracellular space] <=> Uridine [periplasm]. Uridine diffusion extracellular to periplasm, no gene assigned.
- H+ [periplasm] + Uridine [periplasm] <=> H+ [cytosol] + Uridine [cytosol]. Uridine Transport in via Proton Symport Reversible, periplasmatic, no gene assigned.
- Sodium [periplasm] + Uridine [periplasm] => Sodium [cytosol] + Uridine [cytosol]. Uridine Transport in via Sodium Symport, periplasmatic, no gene assigned.
- L-valine [extracellular space] <=> L-valine [periplasm]. L-valine diffusion extracellular to periplasm, no gene assigned.
- ATP [cytosol] + H2O [cytosol] + L-valine [periplasm] => ADP [cytosol] + H+ [cytosol] + phosphate [cytosol] + L-valine [cytosol]. L-valine transport via ABC system, periplasmatic, no gene assigned.
- H+ [periplasm] + L-valine [periplasm] <=> H+ [cytosol] + L-valine [cytosol]. L-valine reversible transport via proton symport, periplasmatic, no gene assigned.
- Xanthine [extracellular space] <=> Xanthine [periplasm]. Xanthine diffusion extracellular to periplasm, no gene assigned.
- H+ [periplasm] + Xanthine [periplasm] => H+ [cytosol] + Xanthine [cytosol]. xanthine transport in via proton symport, periplasmatic, no gene assigned.
- xanthosine [extracellular space] <=> xanthosine [periplasm]. xanthosine diffusion extracellular to periplasm, no gene assigned.
- H+ [periplasm] + xanthosine [periplasm] <=> H+ [cytosol] + xanthosine [cytosol]. Xanthosine transport via proton symport (periplasm), periplasmatic, no gene assigned.
- aldehydo-D-xylose [extracellular space] <=> aldehydo-D-xylose [periplasm]. aldehydo-D-xylose diffusion extracellular to periplasm, no gene assigned.
- ATP [cytosol] + H2O [cytosol] + aldehydo-D-xylose [periplasm] => ADP [cytosol] + H+ [cytosol] + phosphate [cytosol] + aldehydo-D-xylose [cytosol]. D-xylose transport via ABC system, periplasmatic, no gene assigned.
- aldehydo-D-xylose [periplasm] <=> aldehydo-D-xylose [cytosol]. D-Xylose Reversible Transport, periplasmatic, no gene assigned.
- Zinc [extracellular space] <=> Zinc [periplasm]. Zinc diffusion extracellular to periplasm, no gene assigned.
- ATP [cytosol] + H2O [cytosol] + Zinc [periplasm] => ADP [cytosol] + H+ [cytosol] + phosphate [cytosol] + Zinc [cytosol]. zinc transport via ABC system, periplasmatic (EC 3.6.3.5), no gene assigned.